# Cardiolipin Biosynthesis CL(15:0/18:0/20:0/22:1(13Z)) (SMP0097988, PW099011)

Organism: Drosophila melanogaster
Category: Metabolite Pathway / Metabolic

## Summary
Cardiolipin (CL) is an important component of the inner mitochondrial membrane where it constitutes about 20% of the total lipid composition. It is essential for the optimal function of numerous enzymes that are involved in mitochondrial energy metabolism (Wikipedia). Cardiolipin biosynthesis occurs mainly in the mitochondria, but there also exists an alternative synthesis route for CDP-diacylglycerol that takes place in the endoplasmic reticulum. This second route may supplement this pathway. All membrane-localized enzymes are coloured dark green in the image. First, dihydroxyacetone phosphate (or glycerone phosphate) from glycolysis is used by the cytosolic enzyme glycerol-3-phosphate dehydrogenase [NAD(+)] to synthesize sn-glycerol 3-phosphate. Second, the mitochondrial outer membrane enzyme glycerol-3-phosphate acyltransferase esterifies an acyl-group to the sn-1 position of sn-glycerol 3-phosphate to form 1-acyl-sn-glycerol 3-phosphate (lysophosphatidic acid or LPA). Third, the enzyme 1-acyl-sn-glycerol-3-phosphate acyltransferase converts LPA into phosphatidic acid (PA or 1,2-diacyl-sn-glycerol 3-phosphate) by esterifying an acyl-group to the sn-2 position of the glycerol backbone. PA is then transferred to the inner mitochondrial membrane to continue cardiolipin synthesis. Fourth, magnesium-dependent phosphatidate cytidylyltransferase catalyzes the conversion of PA into CDP-diacylglycerol. Fifth, CDP-diacylglycerol--glycerol-3-phosphate 3-phosphatidyltransferase synthesizes phosphatidylglycerophosphate (PGP). Sixth, phosphatidylglycerophosphatase and protein-tyrosine phosphatase dephosphorylates PGP to form phosphatidylglycerol (PG). Last, cardiolipin synthase catalyzes the synthesis of cardiolipin by transferring a phosphatidyl group from a second CDP-diacylglycerol to PG. It requires a divalent metal cation cofactor.

## Steps
1. NADH + Dihydroxyacetone phosphate + Hydrogen Ion => NAD + Glycerol 3-phosphate; catalyst: Glycerol-3-phosphate dehydrogenase [NAD(+)], cytoplasmic (Gpdh)
2. Pentadecanoyl-CoA + Glycerol 3-phosphate => Coenzyme A + LPA(15:0/0:0); catalyst: BcDNA.GH07066 (mino)
3. Stearoyl-CoA + LPA(15:0/0:0) => PA(15:0/18:0) + Coenzyme A; catalyst: 1-acyl-sn-glycerol-3-phosphate acyltransferase (Agpat1)
4. Transport: PA(15:0/18:0) [Mitochondrial Outer Membrane] => PA(15:0/18:0) [Mitochondrial Inner Membrane]
5. PA(15:0/18:0) + Cytidine triphosphate => CDP-DG(15:0/18:0) + Pyrophosphate; catalyst: Phosphatidate cytidylyltransferase (CdsA-RA); EC 2.7.7.41
6. CDP-DG(15:0/18:0) + Glycerol 3-phosphate => Cytidine monophosphate + PGP(15:0/18:0); catalyst: CDP-diacylglycerol--glycerol-3-phosphate 3-phosphatidyltransferase (PL D); EC 2.7.8.5
7. Water + PGP(15:0/18:0) => PG(15:0/18:0) + Phosphate; catalyst: Phosphatidylglycerophosphatase and protein-tyrosine phosphatase 1 (PTPMT1)
8. CDP-DG(20:0/22:1(13Z)) + PG(15:0/18:0) => Cytidine monophosphate + CL(15:0/18:0/20:0/22:1(13Z)); catalyst: Probable cardiolipin synthase (CMP-forming) (CLS)

## Linked pathways
Glycolysis via Dihydroxyacetone phosphate

## Proteins
Phosphatidate cytidylyltransferase (CdsA-RA, B6IDT4); BcDNA.GH07066 (mino, Q9Y137); 1-acyl-sn-glycerol-3-phosphate acyltransferase (Agpat1, Q9VYJ4); Glycerol-3-phosphate dehydrogenase [NAD(+)], cytoplasmic (Gpdh, Q9VML0); CDP-diacylglycerol--glycerol-3-phosphate 3-phosphatidyltransferase (PL D, Q9VE36); Phosphatidylglycerophosphatase and protein-tyrosine phosphatase 1 (PTPMT1, Q9VCI6); Probable cardiolipin synthase (CMP-forming) (CLS, Q9VBN4)

## Metabolites
CDP-DG(15:0/18:0); CDP-DG(20:0/22:1(13Z)); CL(15:0/18:0/20:0/22:1(13Z)); Coenzyme A; Cytidine monophosphate; Cytidine triphosphate; Dihydroxyacetone phosphate; Glycerol 3-phosphate; Hydrogen Ion; LPA(15:0/0:0); NAD; NADH; PA(15:0/18:0); PG(15:0/18:0); PGP(15:0/18:0); Pentadecanoyl-CoA; Phosphate; Pyrophosphate; Stearoyl-CoA; Water

## References
PMID 21676256, PMID 22409430, PMID 21985965, PMID 10731132, PMID 12537568, PMID 12537572